A KEGG organism pathway
Organism: Pseudomonas chlororaphis subsp. piscium (Prokaryotes > Bacteria > other Gammaproteobacteria > Pseudomonas)
Projected from a reference pathway through KEGG orthologs, so not all of it need apply to this organism.
Only part of this genome's gene assignments is listed here.

Interactions and regulation (reference wiring, genes placed by orthology)
- C4K32_4878 [MMAB] activates Cob(II)alamin by binding.

Genes
- C4K32_3805: 5-methyltetrahydrofolate--homocysteine methyltransferase [K00548; EC 2.1.1.13]
- C4K32_4878: cob(I)alamin adenosyltransferase [K00798; EC 2.5.1.17]

This pathway is Cobalamin transport and metabolism - Pseudomonas chlororaphis subsp. piscium.
KEGG pathway pchp04980
Class: Organismal Systems > Digestive system
